Respiration in Klebsiella pneumoniae subsp pneumoniae KPNIH4
Subsystem of AGORA2 Klebsiella pneumoniae subsp pneumoniae KPNIH4, a genome-scale metabolic model of Klebsiella pneumoniae subsp pneumoniae KPNIH4, version 2.01. It holds 32 reactions and 19 genes.
Reactions are grouped by the subsystem they have in other AGORA2 strains.

1. ATP synthase (four protons for one ATP), periplasmatic (ATPS4pp)
   ADP [cytoplasm] + 4 proton [periplasm] + hydrogenphosphate [cytoplasm] -> ATP [cytoplasm] + Water [cytoplasm] + 3 proton [cytoplasm]

2. cytochrome oxidase bd (ubiquinol-8: 2 protons), periplasmatic (CYTBDpp)
   2 proton [cytoplasm] + 0.5 O2 [cytoplasm] + Ubiquinol-8 [cytoplasm] -> Water [cytoplasm] + 2 proton [periplasm] + Ubiquinone-8 [cytoplasm]

3. formate dehydrogenase (quinone-8: 2 protons), periplasmatic (FDH2pp)
   Formate [cytoplasm] + 3 proton [cytoplasm] + Ubiquinone-8 [cytoplasm] -> Carbon dioxide [cytoplasm] + 2 proton [periplasm] + Ubiquinol-8 [cytoplasm]

4. FMNH2-dependent monooxygenase (FDMO), EC 1.14.14.5
   Reduced FMN + Isethionic acid + O2 -> FMN + glycolaldehyde + Water + proton + Sulfite  (cytoplasm)
   Genes: KPNIH4_RS16460 or WP_002898293.1 or WP_004151832.1 or KPNIH4_RS23010 or WP_002915347.1 or KPNIH4_RS26310

5. FMNH2-dependent monooxygenase (methanesulfonate) (FDMO2), EC 1.14.14.34, 1.14.14.5, 1.14.14.
   Reduced FMN + methanesulfonate + O2 -> formaldehyde + FMN + Water + proton + Sulfite  (cytoplasm)
   Genes: WP_002898293.1 or WP_004151832.1 or KPNIH4_RS16460 or KPNIH4_RS23010 or WP_002915347.1 or KPNIH4_RS26310

6. FMNH2-dependent monooxygenase (ethanesulfonate) (FDMO3)
   ethanesulfonate + Reduced FMN + O2 -> Acetaldehyde + FMN + Water + proton + Sulfite  (cytoplasm)
   Genes: WP_002898293.1 or KPNIH4_RS16460 or WP_004151832.1 or WP_002915347.1 or KPNIH4_RS23010 or KPNIH4_RS26310

7. FMNH2-dependent monooxygenase (butanesulfonate) (FDMO4), EC 1.14.14.5
   butanesulfonate + Reduced FMN + O2 -> Butanal + FMN + Water + proton + Sulfite  (cytoplasm)
   Genes: WP_002915347.1 or KPNIH4_RS23010 or KPNIH4_RS26310 or WP_002898293.1 or KPNIH4_RS16460 or WP_004151832.1

8. FMN-dependent monooxygenase (hexanesulfonate) (FDMO5)
   Reduced FMN + hexanesulfonate + O2 -> FMN + Water + proton + hexanal + Sulfite  (cytoplasm)
   Genes: KPNIH4_RS26310 or WP_002915347.1 or KPNIH4_RS23010 or WP_004151832.1 or WP_002898293.1 or KPNIH4_RS16460

9. FMNH2-dependent monooxygenase (sulfoacetate) (FDMO6)
   Reduced FMN + O2 + sulfoacetate -> FMN + glyoxylate + Water + proton + Sulfite  (cytoplasm)
   Genes: WP_002898293.1 or WP_004151832.1 or KPNIH4_RS16460 or KPNIH4_RS26310 or KPNIH4_RS23010 or WP_002915347.1

10. Fe2 NAD oxidoreductase (FE2DH)
   2 Fe2+ + proton + Nicotinamide adenine dinucleotide <-> 2 Fe3+ + Nicotinamide adenine dinucleotide - reduced  (cytoplasm)
   Genes: KPNIH4_RS08580

11. flavin reductase (NAD) (FLVRx), EC 1.5.1.36, 1.5.1.41
   proton + Nicotinamide adenine dinucleotide - reduced + Riboflavin -> Nicotinamide adenine dinucleotide + Reduced riboflavin  (cytoplasm)
   Genes: KPNIH4_RS24720

12. frdo (FRDO), EC 1.18.1.2
   Reduced ferredoxin + Nicotinamide adenine dinucleotide phosphate -> Oxidized ferredoxin + proton + Nicotinamide adenine dinucleotide phosphate - reduced  (cytoplasm)
   Genes: WP_002898475.1 or WP_002922904.1 or KPNIH4_RS07815

13. hydrogenase (ubiquinone-8: 2 protons), periplasmatic (HYD1pp)
   Hydrogen [cytoplasm] + 2 proton [cytoplasm] + Ubiquinone-8 [cytoplasm] -> 2 proton [periplasm] + Ubiquinol-8 [cytoplasm]

14. NADH dehydrogenase (ubiquinone-8 ) (NADH5), EC 1.6.5.3
   proton + Nicotinamide adenine dinucleotide - reduced + Ubiquinone-8 -> Nicotinamide adenine dinucleotide + Ubiquinol-8  (cytoplasm)
   Genes: KPNIH4_RS13605 or WP_002900778.1

15. NADH dehydrogenase (ubiquinone-8 & 3.5 protons), periplasmatic (NADH6pp)
   4.5 proton [cytoplasm] + Nicotinamide adenine dinucleotide - reduced [cytoplasm] + Ubiquinone-8 [cytoplasm] -> 3.5 proton [periplasm] + Nicotinamide adenine dinucleotide [cytoplasm] + Ubiquinol-8 [cytoplasm]

16. Nitrate reductase (Ubiquinol-8), periplasmatic (NO3R1pp)
   2 proton [cytoplasm] + Nitrate [cytoplasm] + Ubiquinol-8 [cytoplasm] -> Water [cytoplasm] + 2 proton [periplasm] + Nitrite [cytoplasm] + Ubiquinone-8 [cytoplasm]

17. nitrite Reductase (NADH) (NTRIR2x), EC 1.7.1.15
   5 proton + 3 Nicotinamide adenine dinucleotide - reduced + Nitrite -> 2 Water + 3 Nicotinamide adenine dinucleotide + Ammonium  (cytoplasm)
   Genes: 1087443.3.1393_50.peg or 1087443.3.4406_49_52.peg or 1087443.3.4406_49_52.peg

18. Nitrite reductase (NADP) (NTRIR2y), EC 1.7.1.4
   5 proton + 3 Nicotinamide adenine dinucleotide phosphate - reduced + Nitrite -> 2 Water + 3 Nicotinamide adenine dinucleotide phosphate + Ammonium  (cytoplasm)
   Genes: 1087443.3.1393_50.peg or 1087443.3.4406_49_52.peg or 1087443.3.4406_49_52.peg

19. sn-glycerol 3-phosphate:quinone oxidoreductase (SNG3PQOR)
   Glycerol 3-phosphate + Chinone <-> Dihydroxyacetone phosphate + Hydroquinone  (cytoplasm)
   Genes: WP_002920554.1

20. Cytochrome oxidase, proton pump (Menaquinol), periplasmatic (CYOmqpp)
   4 proton [cytoplasm] + Menaquinol 8 [cytoplasm] + 0.5 O2 [cytoplasm] -> Water [cytoplasm] + 4 proton [periplasm] + Menaquinone 8 [cytoplasm]

21. NADH dehydrogenase (menaquinone-8 & 0 protons) (NADH10), EC 1.6.5.3
   proton + Menaquinone 8 + Nicotinamide adenine dinucleotide - reduced -> Menaquinol 8 + Nicotinamide adenine dinucleotide  (cytoplasm)
   Genes: KPNIH4_RS13605 or WP_002900778.1

22. cytochrome oxidase bd (menaquinol-8: 2 protons), periplasmatic (CYTBD2pp)
   2 proton [cytoplasm] + Menaquinol 8 [cytoplasm] + 0.5 O2 [cytoplasm] -> Water [cytoplasm] + 2 proton [periplasm] + Menaquinone 8 [cytoplasm]

23. NADH dehydrogenase (menaquinone-8 & 2 protons), periplasmatic (NADH7pp)
   3 proton [cytoplasm] + Menaquinone 8 [cytoplasm] + Nicotinamide adenine dinucleotide - reduced [cytoplasm] -> 2 proton [periplasm] + Menaquinol 8 [cytoplasm] + Nicotinamide adenine dinucleotide [cytoplasm]

24. Dimethyl sulfoxide reductase (Menaquinol 8) (DMSOR1), EC 1.8.5.3
   Dimethyl sulfoxide + Menaquinol 8 -> Dimethyl sulfide + Water + Menaquinone 8  (cytoplasm)
   Genes: unknown gene and KPNIH4_RS16255 and (KPNIH4_RS16265 or KPNIH4_RS0128225)

25. Dimethyl sulfoxide reductase (Menaquinol), periplasmatic (DMSORmqpp)
   Dimethyl sulfoxide [periplasm] + Menaquinol 8 [cytoplasm] -> Dimethyl sulfide [periplasm] + Water [periplasm] + Menaquinone 8 [cytoplasm]

26. Nitrate reductase (Menaquinol-8), periplasmatic (NO3R2pp)
   2 proton [cytoplasm] + Menaquinol 8 [cytoplasm] + Nitrate [cytoplasm] -> Water [cytoplasm] + 2 proton [periplasm] + Menaquinone 8 [cytoplasm] + Nitrite [cytoplasm]

27. Trimethylamine N-oxide reductase (menaquinol 8) (TMAOR1), EC 1.6.6.9
   proton + Menaquinol 8 + Trimethylamine N-oxide -> Water + Menaquinone 8 + trimethylamine  (cytoplasm)
   Genes: (KPNIH4_RS16265 or KPNIH4_RS0128225) and KPNIH4_RS16255 and unknown gene

28. Dimethyl sulfoxide reductase (Demethylmenaquinol 8) (DMSOR2), EC 1.8.5.3
   2-Demethylmenaquinol 8 + Dimethyl sulfoxide -> 2-Demethylmenaquinone 8 + Dimethyl sulfide + Water  (cytoplasm)
   Genes: KPNIH4_RS16255 and unknown gene and (KPNIH4_RS16265 or KPNIH4_RS0128225)

29. NADH dehydrogenase (demethylmenaquinone-8 & 2.8 protons), periplasmatic (NADH8pp)
   2-Demethylmenaquinone 8 [cytoplasm] + 3.8 proton [cytoplasm] + Nicotinamide adenine dinucleotide - reduced [cytoplasm] -> 2-Demethylmenaquinol 8 [cytoplasm] + 2.8 proton [periplasm] + Nicotinamide adenine dinucleotide [cytoplasm]

30. Dimethyl sulfoxide reductase (2-demethylmenaquinone), periplasmatic (DMSORdmqpp)
   2-Demethylmenaquinol 8 [cytoplasm] + Dimethyl sulfoxide [periplasm] -> 2-Demethylmenaquinone 8 [cytoplasm] + Dimethyl sulfide [periplasm] + Water [periplasm]

31. NADH dehydrogenase (demethylmenaquinone-8 & 0 protons) (NADH9), EC 1.6.5.3
   2-Demethylmenaquinone 8 + proton + Nicotinamide adenine dinucleotide - reduced -> 2-Demethylmenaquinol 8 + Nicotinamide adenine dinucleotide  (cytoplasm)
   Genes: KPNIH4_RS13605 or WP_002900778.1

32. Trimethylamine N-oxide reductase (demethylmenaquinol 8) (TMAOR2), EC 1.6.6.9
   2-Demethylmenaquinol 8 + proton + Trimethylamine N-oxide -> 2-Demethylmenaquinone 8 + Water + trimethylamine  (cytoplasm)
   Genes: KPNIH4_RS16255 and unknown gene and (KPNIH4_RS0128225 or KPNIH4_RS16265)

Genes: KPNIH4_RS16255, KPNIH4_RS16265, KPNIH4_RS0128225, KPNIH4_RS16460, WP_002898293.1, WP_004151832.1, KPNIH4_RS23010, WP_002915347.1, KPNIH4_RS26310, KPNIH4_RS08580, KPNIH4_RS24720, WP_002898475.1, WP_002922904.1, KPNIH4_RS07815, KPNIH4_RS13605, WP_002900778.1, 1087443.3.1393_50.peg, 1087443.3.4406_49_52.peg, WP_002920554.1